Threonine and Lysine Metabolism in Escherichia coli str. K-12 substr. MG1655
Subsystem of iAF1260 with DNA polymerase gene associations (u003f/transcript2flux), a genome-scale metabolic model of Escherichia coli str. K-12 substr. MG1655. It holds 18 reactions and 19 genes.

1. aspartate kinase (ASPK), EC 2.7.2.4
   L Aspartate + ATP <-> 4 Phospho L aspartate + ADP  (cytosol)
   Genes: thrA [b0002] or metL [b3940] or lysC [b4024]

2. aspartate semialdehyde dehydrogenase (ASAD), EC 1.2.1.11
   L Aspartate 4 semialdehyde + NADP+ + Phosphate <-> 4 Phospho L aspartate + H + Nicotinamide adenine dinucleotide phosphate reduced  (cytosol)
   Genes: asd [b3433]

3. L allo threonine dehydrogenase (ATHRDHr), EC 1.1.1.381
   L Allo threonine + NADP+ <-> L 2 Amino 3 oxobutanoate + H + Nicotinamide adenine dinucleotide phosphate reduced  (cytosol)
   Genes: ydfG [b1539]

4. L 2 amino 3 oxobutanoate decarboxylation spontaneous (AOBUTDs), EC 1.1.1.381
   L 2 Amino 3 oxobutanoate + H -> Aminoacetone + CO2  (cytosol)
   Genes: none (spontaneous)

5. homoserine dehydrogenase NADPH (HSDy), EC 1.1.1.3
   L Homoserine + NADP+ <-> L Aspartate 4 semialdehyde + H + Nicotinamide adenine dinucleotide phosphate reduced  (cytosol)
   Genes: metL [b3940] or thrA [b0002]

6. dihydrodipicolinate synthase (DHDPS), EC 4.2.1.52
   L Aspartate 4 semialdehyde + Pyruvate -> 2 3 Dihydrodipicolinate + H + 2 H2O  (cytosol)
   Genes: dapA [b2478]

7. dihydrodipicolinate reductase NADPH (DHDPRy), EC 1.3.1.26
   2 3 Dihydrodipicolinate + H + Nicotinamide adenine dinucleotide phosphate reduced -> NADP+ + 2 3 4 5 Tetrahydrodipicolinate  (cytosol)
   Genes: dapB [b0031]

8. tetrahydrodipicolinate succinylase (THDPS), EC 2.3.1.117
   H2O + Succinyl CoA + 2 3 4 5 Tetrahydrodipicolinate -> CoA + N Succinyl 2 L amino 6 oxoheptanedioate  (cytosol)
   Genes: dapD [b0166]

9. succinyldiaminopimelate transaminase (SDPTA), EC 2.6.1.17
   2 Oxoglutarate + N Succinyl LL 2 6 diaminoheptanedioate <-> L Glutamate + N Succinyl 2 L amino 6 oxoheptanedioate  (cytosol)
   Genes: argD [b3359]

10. homoserine kinase (HSK), EC 2.7.1.39
   ATP + L Homoserine -> ADP + H + O Phospho L homoserine  (cytosol)
   Genes: thrB [b0003]

11. threonine synthase (THRS), EC 4.2.3.1
   H2O + O Phospho L homoserine -> Phosphate + L Threonine  (cytosol)
   Genes: thrC [b0004]

12. Threonine aldolase (THRAi), EC 4.1.2.5
   L Threonine -> Acetaldehyde + Glycine  (cytosol)
   Genes: glyA [b2551] or ltaE [b0870]

13. phospho L threonine phosphatase periplasmic (PTHRpp), EC 3.1.3
   H2O + L Threonine O 3 phosphate -> Phosphate + L Threonine  (periplasm)
   Genes: aphA [b4055]

14. succinyl diaminopimelate desuccinylase (SDPDS), EC 3.5.1.18
   H2O + N Succinyl LL 2 6 diaminoheptanedioate -> LL 2 6 Diaminoheptanedioate + Succinate  (cytosol)
   Genes: dapE [b2472]

15. diaminopimelate epimerase (DAPE), EC 5.1.1.7
   LL 2 6 Diaminoheptanedioate <-> meso 2 6 Diaminoheptanedioate  (cytosol)
   Genes: dapF [b3809]

16. diaminopimelate decarboxylase (DAPDC), EC 4.1.1.20
   meso 2 6 Diaminoheptanedioate + H -> CO2 + L Lysine  (cytosol)
   Genes: lysA [b2838]

17. lysine decarboxylase (LYSDC), EC 4.1.1.18
   H + L Lysine -> 1 5 Diaminopentane + CO2  (cytosol)
   Genes: ldcC [b0186] or cadA [b4131]

18. L allo Threonine Aldolase (THRA2i), EC 4.1.2.5
   L Allo threonine -> Acetaldehyde + Glycine  (cytosol)
   Genes: glyA [b2551] or ltaE [b0870]